Generic genome-scale metabolic model of Homo sapiens (saracardoso/Metabolic_Models): Inositol phosphate metabolism
Organism: Homo sapiens
87 reactions and 108 genes.

- 5-pp-inspP5 + H2O → H+ + myo-inositol-hexakisphosphate + Pi in the nucleus. HMR_7654 (EC 2.7.4.21), encoded by IP6K2 or PPIP5K2 or IP6K3 or PPIP5K1 or IP6K1.
- 1D-myo-inositol-1,3,4,6-tetrakisphosphate + ATP → 1D-myo-inositol-1,3,4,5,6-pentakisphosphate + ADP + H+ in the nucleus. HMR_8800 (EC 2.7.1.151), encoded by IPMK.
- 1D-myo-inositol-bisdiphosphate-tetrakisphosphate + 2 H2O → 1D-myo-inositol-1,3,4,5,6-pentakisphosphate + H+ + Pi + PPi in the nucleus. HMR_8836 (EC 2.7.4.21), encoded by IP6K2 or PPIP5K2 or IP6K3 or PPIP5K1 or IP6K1.
- H2O + PI pool → 1,2-diacylglycerol-LD-PI pool + H+ + inositol-1-phosphate in the cytosol. HMR_0663 (EC 3.1.4.11), encoded by PLCB4 or PLCH1 or PLCD4 or PLCL1 or PLCG1 or PLCB2 or PLCE1 or PLCZ1 or PLCH2 or PLCB3 or PLCL2 or PLCD3 or PLCB1 or PLCD1 or PLCG2 or PLCXD2. PMID 11509606, 7356635.
- inositol-1-phosphate → glucose-6-phosphate in the cytosol. HMR_4308 (EC 5.5.1.4), encoded by ISYNA1. PMID 12941308.
- glucose-6-phosphate → 1D-myo-inositol-3-phosphate in the cytosol. HMR_6572 (EC 5.5.1.4), encoded by ISYNA1.
- 1D-myo-inositol-3-phosphate + H2O → inositol + Pi in the cytosol. HMR_6571 (EC 3.1.3.25), encoded by BPNT2 or IMPA1 or IMPA2.
- inositol + O2 → glucuronate + H+ + H2O in the cytosol. HMR_6539 (EC 1.13.99.1), encoded by MIOX. PMID 15504367, 2226462, 6822903.
- H2O + inositol-1-phosphate → inositol + Pi in the cytosol. HMR_6540 (EC 3.1.3.25), encoded by BPNT2 or IMPA1 or IMPA2. PMID 1319157, 2829849, 2906139, 2999094.
- ATP + PI pool → 1-phosphatidyl-1D-myo-inositol-3-phosphate + ADP + H+ in the cytosol. HMR_6542 (EC 2.7.1.137), encoded by PIK3C3.
- 1-phosphatidyl-1D-myo-inositol-3-phosphate + H2O → PI pool + Pi in the cytosol. HMR_6543 (EC 3.1.3.64), encoded by MTMR12 or MTM1. PMID 7556092.
- ATP + PI pool → 1-phosphatidyl-1D-myo-inositol-4-phosphate + ADP + H+ in the cytosol. HMR_6546 (EC 2.7.1.67), encoded by PI4K2B or PI4KB or PI4K2A or PI4KA or PI4K2B. PMID 7556092.
- 1-phosphatidyl-1D-myo-inositol-4-phosphate + H2O → PI pool + Pi in the cytosol. HMR_6547 (EC 3.1.3.-), encoded by MTMR7 or PHPT1 or MTMR1 or MTMR2 or MTMR8 or TNS2 or NT5DC3 or FIG4 or PLPPR5 or NT5C or SGPP1 or CTDSPL2 or PTPRQ or MTMR6 or DUSP11 or PTPDC1 or PLPP7 or SGPP2 or MTMR14 or INPPL1 or PMPCA or INPP5F or NT5M or PLPP6 or SACM1L or MDP1. PMID 7556092.
- ATP + PI pool → 1-phosphatidyl-1D-myo-inositol-5-phosphate + ADP + H+ in the cytosol. HMR_6579 (EC 2.7.1.68), encoded by PIP5K1B or PIP5K1A or PIP5KL1 or PIP5K1C. PMID 9211928, 10231032, 11493657, 10358929.
- 1-phosphatidyl-1D-myo-inositol-5-phosphate + ATP → ADP + H+ + phosphatidylinositol-4,5-bisphosphate in the cytosol. HMR_6554 (EC 2.7.1.149), encoded by PIP4K2A or PIP4K2C or PIP4K2B. PMID 9356448, 7567999, 11756679, 9295334, 7567999, 11756679, 9356448, 7556092.
- H2O + phosphatidylinositol-4,5-bisphosphate → 1-phosphatidyl-1D-myo-inositol-4-phosphate + Pi in the cytosol. HMR_6552 (EC 3.1.3.36), encoded by SYNJ2 or OCRL or INPP5E or SYNJ1 or INPP5B.
- 1-phosphatidyl-1D-myo-inositol-4-phosphate + ATP → 1-phosphatidyl-1D-myo-inositol-3,4-bisphosphate + ADP + H+ in the cytosol. HMR_6548 (EC 2.7.1.154), encoded by (PIK3C2A and PIK3C2B) or PIK3C2G or PIK3R5.
- 1-phosphatidyl-1D-myo-inositol-3,4-bisphosphate + H2O → 1-phosphatidyl-1D-myo-inositol-3-phosphate + Pi in the cytosol. 1-Phosphatidyl-1D-Myo-Inositol-3, 4-Bisphosphate 4-Phosphohydrolase (EC 3.1.3.66), encoded by INPP4A or INPP4B.
- 1-phosphatidyl-1D-myo-inositol-3-phosphate + ATP → 1-phosphatidyl-myo-inositol-3,5-bisphosphate + ADP + H+ in the cytosol. HMR_6544 (EC 2.7.1.150), encoded by PIKFYVE. PMID 9211928, 10231032, 11493657, 10358929.
- 1-phosphatidyl-myo-inositol-3,5-bisphosphate + H2O → 1-phosphatidyl-1D-myo-inositol-3-phosphate + Pi in the cytosol. HMR 6545 (EC 3.1.3.-), encoded by MTMR7 or PHPT1 or MTMR1 or MTMR2 or MTMR8 or TNS2 or NT5DC3 or FIG4 or PLPPR5 or NT5C or SGPP1 or CTDSPL2 or PTPRQ or MTMR6 or DUSP11 or PTPDC1 or PLPP7 or SGPP2 or MTMR14 or INPPL1 or PMPCA or INPP5F or ASB12 or NT5M or PLPP6 or SACM1L or MDP1.
- 1-phosphatidyl-1D-myo-inositol-3-phosphate + ATP → 1-phosphatidyl-1D-myo-inositol-3,4-bisphosphate + ADP + H+ in the cytosol. HMR_8813 (EC 2.7.1.68), encoded by PIP5K1B or PIP5K1A or PIP5KL1 or PIP5K1C.
- 1-phosphatidyl-1D-myo-inositol-3,4-bisphosphate + H2O → 1-phosphatidyl-1D-myo-inositol-4-phosphate + Pi in the cytosol. Phosphatidylinositol-3, 4, 5-Trisphosphate 3-Phosphatase (EC 3.1.3.67), encoded by TPTE2 or PTEN.
- 1-phosphatidyl-1D-myo-inositol-4-phosphate + ATP → ADP + H+ + phosphatidylinositol-4,5-bisphosphate in the cytosol. HMR_6551 (EC 2.7.1.68), encoded by PIP5K1B or PIP5K1A or PIP5KL1 or PIP5K1C.
- H2O + phosphatidylinositol-4,5-bisphosphate → 1-phosphatidyl-1D-myo-inositol-5-phosphate + Pi in the cytosol. HMR_6553 (EC 3.1.3.78), encoded by PIP4P2 or PIP4P1.
- 1-phosphatidyl-1D-myo-inositol-5-phosphate + H2O → PI pool + Pi in the cytosol. Phosphatidylinositol-3, 4, 5-Trisphosphate 3-Phosphatase (EC 3.1.3.67), encoded by TPTE2 or PTEN. PMID 7556092, 9367831.
- 1-phosphatidyl-1D-myo-inositol-5-phosphate + ATP → 1-phosphatidyl-myo-inositol-3,5-bisphosphate + ADP + H+ in the cytosol. HMR_6587 (EC 2.7.1.137), encoded by PIK3C3. PMID 9211928, 9043658, 11493657, 10358929.
- 1-phosphatidyl-1D-myo-inositol-5-phosphate + ATP → ADP + H+ + phosphatidylinositol-3,5-bisphosphate in the cytosol. HMR_8824 (EC 2.7.1.137), encoded by PIK3C3.
- H2O + phosphatidylinositol-3,5-bisphosphate → 1-phosphatidyl-1D-myo-inositol-5-phosphate + Pi in the cytosol. HMR_6591 (EC 3.1.3.-), encoded by MTMR7 or PHPT1 or MTMR1 or MTMR2 or MTMR8 or TNS2 or NT5DC3 or FIG4 or PLPPR5 or NT5C or SGPP1 or CTDSPL2 or PTPRQ or MTMR6 or DUSP11 or PTPDC1 or PLPP7 or SGPP2 or MTMR14 or INPPL1 or PMPCA or INPP5F or NT5M or PLPP6 or SACM1L or MDP1. PMID 7556092.
- ATP + phosphatidylinositol-3,5-bisphosphate → ADP + H+ + phosphatidylinositol-3,4,5-trisphosphate in the cytosol. 1-Phosphatidylinositol-4-Phosphate 5-Kinase (EC 2.7.1.68), encoded by PIP5K1B or PIP5K1A or PIP5KL1 or PIP5K1C. PMID 9211928, 10231032, 11493657, 10358929.
- H2O + phosphatidylinositol-3,4,5-trisphosphate → phosphatidylinositol-4,5-bisphosphate + Pi in the cytosol. HMR_6556 (EC 3.1.3.67), encoded by TPTE2 or PTEN.
- ATP + phosphatidylinositol-4,5-bisphosphate → ADP + H+ + phosphatidylinositol-3,4,5-trisphosphate in the cytosol. HMR_6555 (EC 2.7.1.153), encoded by (PIK3CA and PIK3R1) or PIK3CB or PIK3R2 or PIK3CG or PIK3R3 or HCST or PIK3R5 or PIK3CD or PIK3R6.
- H2O + phosphatidylinositol-3,4,5-trisphosphate → 1-phosphatidyl-1D-myo-inositol-3,4-bisphosphate + Pi in the cytosol. HMR_6557 (EC 3.1.3.-), encoded by MTMR7 or PHPT1 or MTMR1 or MTMR2 or MTMR8 or TNS2 or NT5DC3 or FIG4 or PLPPR5 or NT5C or SGPP1 or CTDSPL2 or PTPRQ or MTMR6 or DUSP11 or PTPDC1 or PLPP7 or SGPP2 or MTMR14 or INPPL1 or PMPCA or INPP5F or ASB12 or NT5M or PLPP6 or SACM1L or MDP1. PMID 7556092.
- 1-phosphatidyl-1D-myo-inositol-3,4-bisphosphate + ATP → ADP + H+ + phosphatidylinositol-3,4,5-trisphosphate in the cytosol. HMR_6592 (EC 2.7.1.68), encoded by PIP5K1B or PIP5K1A or PIP5KL1 or PIP5K1C. PMID 9211928, 10231032, 11493657, 10358929.
- H2O + phosphatidylinositol-3,4,5-trisphosphate → phosphatidylinositol-3,5-bisphosphate + Pi in the cytosol. Phosphatidylinositol-3, 4, 5-Trisphosphate 3-Phosphatase (EC 3.1.3.67), encoded by TPTE2 or PTEN. PMID 7556092.
- H2O + phosphatidylinositol-4,5-bisphosphate → 1,2-diacylglycerol-LD-PI pool + D-myo-inositol-1,4,5-trisphosphate + H+ in the cytosol. HMR_6559 (EC 3.1.4.11), encoded by PLCB4 or PLCH1 or PLCD4 or PLCL1 or PLCG1 or PLCB2 or PLCE1 or PLCZ1 or PLCH2 or PLCB3 or PLCL2 or PLCD3 or PLCB1 or PLCD1 or PLCG2 or PLCXD2.
- D-myo-inositol-1,4,5-trisphosphate + H2O → 1D-myo-inositol-1,4-bisphosphate + Pi in the cytosol. HMR_6560 (EC 3.1.3.56), encoded by INPP5A or INPP5K or INPP5J.
- 1D-myo-inositol-1,4-bisphosphate + H2O → 1D-myo-inositol-4-phosphate + Pi in the cytosol. HMR_6561 (EC 3.1.3.57), encoded by INPP1.
- 1D-myo-inositol-4-phosphate + H2O → inositol + Pi in the cytosol. HMR_6562 (EC 3.1.3.25), encoded by BPNT2 or IMPA1 or IMPA2.
- 1D-myo-inositol-1,4-bisphosphate + H2O → inositol-1-phosphate + Pi in the cytosol. HMR_8806, no gene assigned.
- ATP + D-myo-inositol-1,4,5-trisphosphate → 1D-myo-inositol-1,3,4,5-tetrakisphosphate + ADP + H+ in the cytosol. HMR_6563 (EC 2.7.1.127), encoded by ITPKC or ITPKA or ITPKB.
- 1D-myo-inositol-1,3,4,5-tetrakisphosphate + H2O → D-myo-inositol-1,4,5-trisphosphate + Pi in the cytosol. HMR_6564 (EC 3.1.3.62), encoded by MINPP1.
- ATP + D-myo-inositol-1,4,5-trisphosphate → 1D-myo-inositol-1,4,5,6-tetrakisphosphate + ADP + H+ in the cytosol. HMR_6573 (EC 2.7.1.151), encoded by IPMK.
- 1D-myo-inositol-1,4,5,6-tetrakisphosphate + ATP → 1D-myo-inositol-1,3,4,5,6-pentakisphosphate + ADP + H+ in the cytosol. HMR_6574 (EC 2.7.1.151), encoded by IPMK.
- 1D-myo-inositol-1,3,4,5,6-pentakisphosphate + ATP → ADP + H+ + myo-inositol-hexakisphosphate in the cytosol. HMR_6576 (EC 2.7.1.158), encoded by IPPK.
- ATP + myo-inositol-hexakisphosphate → 5-pp-inspP5 + ADP in the cytosol. HMR_7652 (EC 2.7.4.21), encoded by IP6K2 or PPIP5K2 or IP6K3 or PPIP5K1 or IP6K1.
- 5-pp-inspP5 + H2O → H+ + myo-inositol-hexakisphosphate + Pi in the cytosol. HMR_7655 (EC 3.6.1.52), encoded by NUDT10 or NUDT4 or NUDT11 or NUDT3.
- 5-pp-inspP5 + ATP → 1D-myo-inositol-bisdiphosphate-tetrakisphosphate + ADP in the cytosol. HMR_7656 (EC 2.7.4.24), encoded by PPIP5K2 or PPIP5K1.
- 1D-myo-inositol-bisdiphosphate-tetrakisphosphate + 2 H2O → 1D-myo-inositol-1,3,4,5,6-pentakisphosphate + H+ + Pi + PPi in the cytosol. HMR_8835 (EC 2.7.4.21), encoded by IP6K2 or PPIP5K2 or IP6K3 or PPIP5K1 or IP6K1.
- 1D-myo-inositol-1,3,4,5,6-pentakisphosphate + H2O → 1D-myo-inositol-1,4,5,6-tetrakisphosphate + Pi in the cytosol. HMR_10067, encoded by IPMK.
- 1D-myo-inositol-1,4,5,6-tetrakisphosphate + H2O → D-myo-inositol-1,4,5-trisphosphate + Pi in the cytosol. HMR_10068, no gene assigned.
- 1D-myo-inositol-1,3,4,5-tetrakisphosphate + H2O → 1D-myo-inositol-1,3,4-trisphosphate + Pi in the cytosol. HMR_6565 (EC 3.1.3.56, 3.1.3.86), encoded by INPP5A or INPP5K or INPP5D or INPP5J.
- 1D-myo-inositol-1,3,4-trisphosphate + ATP → 1D-myo-inositol-1,3,4,5-tetrakisphosphate + ADP + H+ in the cytosol. HMR_6566 (EC 2.7.1.159), encoded by ITPK1.
- 1D-myo-inositol-1,3,4-trisphosphate + ATP → 1D-myo-inositol-1,3,4,6-tetrakisphosphate + ADP + H+ in the cytosol. HMR_6567 (EC 2.7.1.159), encoded by ITPK1.
- 1D-myo-inositol-1,3,4,6-tetrakisphosphate + ATP → 1D-myo-inositol-1,3,4,5,6-pentakisphosphate + ADP + H+ in the cytosol. HMR_6568 (EC 2.7.1.140), encoded by IPMK.
- 1D-myo-inositol-1,3,4-trisphosphate + H2O → 1D-myo-inositol-3,4-bisphosphate + Pi in the cytosol. HMR_6569 (EC 3.1.3.57), encoded by INPP1.
- 1D-myo-inositol-3,4-bisphosphate + H2O → 1D-myo-inositol-3-phosphate + Pi in the cytosol. HMR_6570 (EC 3.1.3.66), encoded by INPP4A or INPP4B.
- 1D-myo-inositol-1,3,4-trisphosphate + H2O → inositol-1,3-bisphosphate + Pi in the cytosol. HMR_8801, no gene assigned.
- H2O + inositol-1,3-bisphosphate → inositol-1-phosphate + Pi in the cytosol. HMR_8802, encoded by MTM1.
- 1-phosphatidyl-1D-myo-inositol-4-phosphate + H2O → 1,2-diacylglycerol-LD-PI pool + 1D-myo-inositol-1,4-bisphosphate + H+ in the cytosol. HMR_8822 (EC 3.1.4.11), encoded by PLCB4 or PLCH1 or PLCD4 or PLCL1 or PLCG1 or PLCB2 or PLCE1 or PLCZ1 or PLCH2 or PLCB3 or PLCL2 or PLCD3 or PLCB1 or PLCD1 or PLCG2 or PLCXD2.
- 1-phosphatidyl-1D-myo-inositol-3-phosphate + ATP → ADP + H+ + phosphatidylinositol-3,5-bisphosphate in the cytosol. HMR_8815 (EC 2.7.1.68), encoded by PIP5K1B or PIP5K1A or PIP5KL1 or PIP5K1C.
- ATP + PI pool → 1-phosphatidyl-1D-myo-inositol-5-phosphate + ADP + H+ in the Golgi apparatus. 1-Phosphatidylinositol-4-Phosphate 5-Kinase (EC 2.7.1.68), encoded by PIP5K1B or PIP5K1A or PIP5KL1 or PIP5K1C. PMID 9211928, 10231032, 11493657, 10358929.
- 1-phosphatidyl-1D-myo-inositol-5-phosphate + H2O → PI pool + Pi in the Golgi apparatus. Phosphatidylinositol-3, 4, 5-Trisphosphate 3-Phosphatase (EC 3.1.3.67), encoded by TPTE2 or PTEN. PMID 7556092, 9367831.
- ATP + PI pool → 1-phosphatidyl-1D-myo-inositol-5-phosphate + ADP + H+ in the endoplasmic reticulum. HMR_6581 (EC 2.7.1.68), encoded by PIP5K1B or PIP5K1A or PIP5KL1 or PIP5K1C. PMID 9211928, 10231032, 11493657, 10358929.
- 1-phosphatidyl-1D-myo-inositol-5-phosphate + H2O → PI pool + Pi in the endoplasmic reticulum. HMR_6585 (EC 3.1.3.67), encoded by TPTE2 or PTEN. PMID 7556092, 9367831.
- 1D-myo-inositol-1,3,4,5-tetrakisphosphate + ATP → 1D-myo-inositol-1,3,4,5,6-pentakisphosphate + ADP + H+ in the nucleus. HMR_8799 (EC 2.7.1.151), encoded by IPMK.
- 1D-myo-inositol-1,4,5,6-tetrakisphosphate + ATP → 1D-myo-inositol-1,3,4,5,6-pentakisphosphate + ADP + H+ in the nucleus. HMR_8803 (EC 2.7.1.151), encoded by IPMK.
- ATP + D-myo-inositol-1,4,5-trisphosphate → 1D-myo-inositol-1,4,5,6-tetrakisphosphate + ADP + H+ in the nucleus. HMR_8804 (EC 2.7.1.151), encoded by IPMK.
- ATP + D-myo-inositol-1,4,5-trisphosphate → 1D-myo-inositol-1,3,4,5-tetrakisphosphate + ADP + H+ in the nucleus. HMR_8805 (EC 2.7.1.151), encoded by IPMK.
- H2O + phosphatidylinositol-3,4,5-trisphosphate → phosphatidylinositol-4,5-bisphosphate + Pi in the nucleus. HMR_8807 (EC 3.1.3.67), encoded by PTEN.
- ATP + phosphatidylinositol-4,5-bisphosphate → ADP + H+ + phosphatidylinositol-3,4,5-trisphosphate in the nucleus. HMR_8816, encoded by PIK3CB or PIK3CG or PIK3CA or PIK3CD.
- H2O + phosphatidylinositol-3,4,5-trisphosphate → 1-phosphatidyl-1D-myo-inositol-3,4-bisphosphate + Pi in the nucleus. HMR_8808, encoded by INPPL1 or INPP5D.
- 1-phosphatidyl-1D-myo-inositol-3,4-bisphosphate + H2O → 1-phosphatidyl-1D-myo-inositol-4-phosphate + Pi in the nucleus. HMR_8809, encoded by MTM1.
- 1-phosphatidyl-1D-myo-inositol-4-phosphate + ATP → 1-phosphatidyl-1D-myo-inositol-3,4-bisphosphate + ADP + H+ in the nucleus. HMR_8819, encoded by (PIK3C2A and PIK3C2B) or PIK3C2G.
- 1-phosphatidyl-1D-myo-inositol-3,4-bisphosphate + H2O → 1-phosphatidyl-1D-myo-inositol-3-phosphate + Pi in the nucleus. HMR_8810, encoded by INPP4A or INPP4B.
- 1-phosphatidyl-1D-myo-inositol-3-phosphate + H2O → PI pool + Pi in the nucleus. HMR_8812, encoded by MTM1.
- ATP + PI pool → 1-phosphatidyl-1D-myo-inositol-3-phosphate + ADP + H+ in the nucleus. HMR_8829, encoded by PIK3C3.
- 1-phosphatidyl-1D-myo-inositol-3-phosphate + ATP → 1-phosphatidyl-1D-myo-inositol-3,4-bisphosphate + ADP + H+ in the nucleus. HMR_8814, encoded by PIP5K1B or PIP5K1A or PIP5KL1 or PIP5K1C.
- 1-phosphatidyl-1D-myo-inositol-3,4-bisphosphate + ATP → ADP + H+ + phosphatidylinositol-3,4,5-trisphosphate in the nucleus. HMR_8811, encoded by PIP5K1B or PIP5K1A or PIP5KL1 or PIP5K1C.
- ATP + PI pool → 1-phosphatidyl-1D-myo-inositol-4-phosphate + ADP + H+ in the nucleus. HMR_8830, encoded by PI4K2B or PI4KB or PI4K2A or PI4KA or PI4K2B.
- 1-phosphatidyl-1D-myo-inositol-4-phosphate + H2O → PI pool + Pi in the nucleus. HMR_8820, no gene assigned.
- ATP + PI pool → 1-phosphatidyl-1D-myo-inositol-5-phosphate + ADP + H+ in the nucleus. HMR_8831, encoded by PIP5K1B or PIP5K1A or PIP5KL1 or PIP5K1C.
- 1-phosphatidyl-1D-myo-inositol-5-phosphate + ATP → ADP + H+ + phosphatidylinositol-4,5-bisphosphate in the nucleus. HMR_8826, encoded by PIP4K2A or PIP4K2C or PIP4K2B.
- H2O + phosphatidylinositol-4,5-bisphosphate → 1-phosphatidyl-1D-myo-inositol-4-phosphate + Pi in the nucleus. HMR_8817, encoded by SYNJ2 or OCRL or INPP5E or SYNJ1 or INPP5B.
- 1-phosphatidyl-1D-myo-inositol-4-phosphate + ATP → ADP + H+ + phosphatidylinositol-4,5-bisphosphate in the nucleus. HMR_8821, encoded by PIP5K1B or PIP5K1A or PIP5KL1 or PIP5K1C.
- H2O + phosphatidylinositol-4,5-bisphosphate → D-myo-inositol-1,4,5-trisphosphate + H+ + 1,2-diacylglycerol-LD-PI pool in the nucleus. HMR_8818 (EC 3.1.4.11), encoded by PLCB4 or PLCD4 or PLCG1 or PLCB2 or PLCE1 or PLCZ1 or PLCB3 or PLCD3 or PLCB1 or PLCD1 or PLCG2.
- 1-phosphatidyl-1D-myo-inositol-4-phosphate + H2O → 1D-myo-inositol-1,4-bisphosphate + H+ + 1,2-diacylglycerol-LD-PI pool in the nucleus. HMR_8823 (EC 3.1.4.11), encoded by PLCB1.
- H2O + PI pool → H+ + inositol-1-phosphate + 1,2-diacylglycerol-LD-PI pool in the nucleus. HMR_8833 (EC 3.1.4.11), encoded by PLCB1.

Genes: PLCB4, PLCH1, PLCD4, PLCL1, PLCG1, PLCB2, PLCE1, PLCZ1, PLCH2, PLCB3, PLCL2, PLCD3, PLCB1, PLCD1, PLCG2, PLCXD2, ISYNA1, MIOX, BPNT2, IMPA1, IMPA2, PIK3C3, MTMR12, MTM1, PIKFYVE, MTMR7, PHPT1, MTMR1, MTMR2, MTMR8, TNS2, NT5DC3, FIG4, PLPPR5, NT5C, SGPP1, CTDSPL2, PTPRQ, MTMR6, DUSP11, PTPDC1, PLPP7, SGPP2, MTMR14, INPPL1, PMPCA, INPP5F, ASB12, NT5M, PLPP6, SACM1L, MDP1, PI4K2B, PI4KB, PI4K2A, PI4KA, PIK3C2A, PIK3C2B, PIK3C2G, PIK3R5, INPP4A, INPP4B, TPTE2, PTEN, PIP5K1B, PIP5K1A, PIP5KL1, PIP5K1C, SYNJ2, OCRL, INPP5E, SYNJ1, INPP5B, PIP4P2, PIP4P1, PIP4K2A, PIP4K2C, PIP4K2B, PIK3CA, PIK3R1, PIK3CB, PIK3R2, PIK3CG, PIK3R3, HCST, PIK3CD, PIK3R6, INPP5A, INPP5K, INPP5J, INPP1, ITPKC, ITPKA, ITPKB, MINPP1, INPP5D, ITPK1, IPMK, IPPK, IP6K2, PPIP5K2, IP6K3, PPIP5K1, IP6K1, NUDT10, NUDT4, NUDT11, NUDT3